Reactions with no subsystem in an organism or community that the file does not name
Subsystem of 1350_or_mb1_mdr_rdr_dp_mb2_lib_bz_fix (JorgeAEP/JorgeEspejel_MasterThesis), a genome-scale metabolic model of an organism or community that the file does not name. It holds 17 reactions and 11 genes.

- H+ + NADH + Phenylacetaldehyde ⇌ NAD+ + Phenylethyl alcohol in the cytosol. Aryl alcohol dehydrogenase, no gene assigned.
- Ethanol + Pyrroloquinoline-quinone → Acetaldehyde + Reduced pyrroloquinoline-quinone in the periplasm. Alcohol dehydrogenase  forward rxn  ethanol   acetaldehyde, no gene assigned.
- AMP + H2O → IMP + Ammonia in the cytosol. AMP deaminase, encoded by PHODBB_00177.
- L-Arginine + H2O → L-Citrulline + H+ + Ammonia in the cytosol. Arginine deiminase, encoded by PHODBB_02625.
- L-Asparagine + H2O → L-Aspartate + H+ + Ammonia in the cytosol. L-asparaginase, encoded by PHODBB_00859.
- L-Aspartate + H2O + O2 → Hydrogen peroxide + H+ + Ammonia + Oxaloacetate in the cytosol. L-aspartate oxidase (deaminating; oxaloacetate), encoded by PHODBB_01077.
- 0.000223 10-Formyltetrahydrofolate + 0.513689 L-Alanine + 0.000223 S-Adenosyl-L-methionine + 0.295792 L-Arginine + 0.241055 L-Asparagine + 0.241055 L-Aspartate + 54.1248 ATP + 0.005205 Calcium + 0.005205 Chloride + 0.000576 CoA + 0.0001 Co2+ + 0.133508 CTP + 0.000709 Copper + 0.09158 L-Cysteine + 0.026166 DATP + 0.027017 DCTP + 0.027017 DGTP + 0.026166 DTTP + 0.000223 FAD + 0.006715 Fe2+ + 0.007808 Iron (Fe3+) + 0.26316 L-Glutamine + 0.26316 L-Glutamate + 0.612638 Glycine + 0.001 Glycerol teichoic acid n45 unlinked unsubstituted + 0.001 Glycerol teichoic acid n45 unlinked D ala substituted + 0.001 Glycerol teichoic acid n45 unlinked glucose substituted + 0.215096 GTP + 48.6015 H2O + 0.094738 L-Histidine + 0.290529 L-Isoleucine + 0.195193 Potassium + 0.450531 L-Leucine + 5e-05 Lipoteichoic acid n24 linked glucose substituted + 5e-05 Lipoteichoic acid n24 linked N acetyl D glucosamine + 5e-05 Lipoteichoic acid n24 linked D alanine substituted + 5e-05 Lipoteichoic acid n24 linked unsubstituted + 0.343161 L-Lysine + 0.153686 L-Methionine + 0.008675 Magnesium + 0.000223 5,10-Methylenetetrahydrofolate + 0.000691 Manganese + 0.0001 Menaquinol 8 + 0.001831 NAD+ + 0.000447 NADP+ + 0.01 Peptidoglycan subunit of Bacillus subtilis C40H62N8O21 + 0.185265 L-Phenylalanine + 0.221055 L-Proline + 0.000223 Pyridoxal 5'-phosphate + 0.000223 Riboflavin + 0.215792 L-Serine + 0.004338 Sulfate + 0.000223 5,6,7,8-Tetrahydrofolate + 0.000223 Thiamine diphosphate + 0.253687 L-Threonine + 0.056843 L-Tryptophan + 0.137896 L-Tyrosine + 0.144104 UTP + 0.423162 L-Valine + 0.000341 Zinc → 53.95 ADP + 53.95 H+ + 53.9457 Phosphate + 0.773903 Diphosphate in the cytosol. Biomass reaction, no gene assigned.
- 2 Hydrogen peroxide → 2 H2O + O2 in the periplasm. Catalase  periplasm, encoded by PHODBB_02286.
- ATP + L-Glutamate + Ammonia → ADP + L-Glutamine + Phosphate in the cytosol. Glutamine synthetase, encoded by PHODBB_00399.
- H2O → in the cytosol. GLYCS_II, encoded by PHODBB_00545.
- Glutaredoxin (oxidized) + 2 Reduced glutathione → Glutaredoxin (reduced) + Oxidized glutathione in the cytosol. Glutaredoxin reductase (EC 1.8.4.2), no gene assigned.
- H+ + Bicarbonate ⇌ Carbonic acid in the cytosol. Carboxylic acid dissociation, spontaneous (no gene).
- 5-Formyltetrahydrofolate + H+ ⇌ H2O + 5,10-Methenyltetrahydrofolate in the cytosol. MTAM_1, no gene assigned.
- Hydrogen peroxide + H+ + NADH → 2 H2O + NAD+ in the cytosol. NADH peroxidase (EC 1.11.1.1), encoded by PHODBB_01437.
- H+ + NADH + O2 → Hydrogen peroxide + NAD+ in the cytosol. NADH oxidase (EC 1.6.3.1, 1.6.3.3), encoded by PHODBB_01959.
- Ornithine → H+ + Ammonia + L-Proline in the cytosol. Ornithine cyclodeaminase, encoded by PHODBB_01963.
- GTP + Thymidine → DTMP + GDP + H+ in the cytosol. Thymidine kinase GTPThymidine, encoded by PHODBB_03073.

Genes: PHODBB_00177, PHODBB_02625, PHODBB_00859, PHODBB_01077, PHODBB_02286, PHODBB_00399, PHODBB_00545, PHODBB_01437, PHODBB_01959, PHODBB_01963, PHODBB_03073